One subsystem of C_scindens_ATCC35704 (cumbof/muODE), a genome-scale metabolic model of an organism or community that the file does not name: 6 reactions and 2 genes.

1. 2-iminopropanoate deaminase, EC 3.5.99.10
   H2O + 2-iminiopropanoate → Pyruvate + NH3  (cytosol)

2. L-serine ammonia-lyase, EC 4.3.1.19
   L-Serine → Pyruvate + NH3  (cytosol)
   Genes: CP036170_1_606

3. L-Serine hydro-lyase (deaminating), EC 4.3.1.17
   L-Serine ⇌ H2O + Dehydroalanine  (cytosol)
   Genes: CP036170_1_606

4. 2-Aminoacrylate aminohydrolase, EC 4.3.1.17
   H2O + Dehydroalanine → Pyruvate + NH3  (cytosol)
   Genes: CP036170_1_606

5. 5,10-Methylenetetrahydrofolate:glycine hydroxymethyltransferase, EC 2.1.2.1
   H2O + Glycine + 5-10-Methylenetetrahydrofolate ⇌ L-Serine + Tetrahydrofolate  (cytosol)
   Genes: CP036170_1_3467

6. 5,10-methylenetetrahydromethanopterin:glycine hydroxymethyltransferase, EC 2.1.2.1
   L-Serine + H4MPT → H2O + Glycine + 5,10-Methylenetetrahydromethanopterin  (cytosol)
   Genes: CP036170_1_3467 Closed in the default model.

Genes: CP036170_1_606, CP036170_1_3467

Subsystem: glycine betaine degradation I